A KEGG organism pathway
Organism: Rhodothermus marinus SG0.5JP17-172 (Prokaryotes > Bacteria > Rhodothermota > Rhodothermus)
The steps and any description are KEGG's general ones. This genome's genes are matched to them by orthology.

Reaction sequence 1
Step 1: Pyruvate => (S)-2-Acetolactate. (S)-2-Acetolactate + CO2 <=> 2 Pyruvate (R00226, EC 2.2.1.6). Catalysed by acetolactate synthase I/II/III large subunit: Rhom172_1502, Rhom172_2145; acetolactate synthase I/III small subunit: Rhom172_2144.
Step 2: (S)-2-Acetolactate <=> 3-Hydroxy-3-methyl-2-oxobutanoic acid (R05071, EC 1.1.1.86). Catalysed by ketol-acid reductoisomerase: Rhom172_2143.
Step 3: 3-Hydroxy-3-methyl-2-oxobutanoic acid <=> (R)-2,3-Dihydroxy-3-methylbutanoate. (R)-2,3-Dihydroxy-3-methylbutanoate + NADP+ <=> 3-Hydroxy-3-methyl-2-oxobutanoic acid + NADPH + H+ (R04440, EC 1.1.1.86). Catalysed by ketol-acid reductoisomerase: Rhom172_2143.
* Alternative to steps 2-3: (S)-2-Acetolactate => (R)-2,3-Dihydroxy-3-methylbutanoate. (R)-2,3-Dihydroxy-3-methylbutanoate + NADP+ <=> (S)-2-Acetolactate + NADPH + H+ (R04439, EC 1.1.1.86). Catalysed by ketol-acid reductoisomerase: Rhom172_2143.
Step 4: (R)-2,3-Dihydroxy-3-methylbutanoate => 3-Methyl-2-oxobutanoic acid. (R)-2,3-Dihydroxy-3-methylbutanoate <=> 3-Methyl-2-oxobutanoic acid + H2O (R04441, EC 4.2.1.9). Catalysed by dihydroxy-acid dehydratase: Rhom172_0306.
Step 5: 3-Methyl-2-oxobutanoic acid => L-Valine. L-Valine + 2-Oxoglutarate <=> 3-Methyl-2-oxobutanoic acid + L-Glutamate (R01214, EC 2.6.1.42). Catalysed by branched-chain amino acid aminotransferase: Rhom172_2694.
Step 6: New starting compound: 2-Oxobutanoate => (S)-2-Aceto-2-hydroxybutanoate. Pyruvate + 2-Oxobutanoate <=> (S)-2-Aceto-2-hydroxybutanoate + CO2 (R08648, EC 2.2.1.6). Catalysed by acetolactate synthase I/II/III large subunit: Rhom172_1502, Rhom172_2145; acetolactate synthase I/III small subunit: Rhom172_2144.
Step 7: (S)-2-Aceto-2-hydroxybutanoate <=> (R)-3-Hydroxy-3-methyl-2-oxopentanoate (R05069, EC 1.1.1.86). Catalysed by ketol-acid reductoisomerase: Rhom172_2143.
Step 8: (R)-3-Hydroxy-3-methyl-2-oxopentanoate <=> (R)-2,3-Dihydroxy-3-methylpentanoate. (R)-2,3-Dihydroxy-3-methylpentanoate + NADP+ <=> (R)-3-Hydroxy-3-methyl-2-oxopentanoate + NADPH + H+ (R05068, EC 1.1.1.86). Catalysed by ketol-acid reductoisomerase: Rhom172_2143.
Step 9: (R)-2,3-Dihydroxy-3-methylpentanoate => (S)-3-Methyl-2-oxopentanoic acid. (R)-2,3-Dihydroxy-3-methylpentanoate <=> (S)-3-Methyl-2-oxopentanoic acid + H2O (R05070, EC 4.2.1.9). Catalysed by dihydroxy-acid dehydratase: Rhom172_0306.
Step 10: (S)-3-Methyl-2-oxopentanoic acid => L-Isoleucine. L-Isoleucine + 2-Oxoglutarate <=> (S)-3-Methyl-2-oxopentanoic acid + L-Glutamate (R02199, EC 2.6.1.42). Catalysed by branched-chain amino acid aminotransferase: Rhom172_2694.

Reaction sequence 2
Step 1: 3-Methyl-2-oxobutanoic acid + Acetyl-CoA => alpha-Isopropylmalate. alpha-Isopropylmalate + CoA <=> Acetyl-CoA + 3-Methyl-2-oxobutanoic acid + H2O (R01213, EC 2.3.3.13). Catalysed by 2-isopropylmalate synthase: Rhom172_2138, Rhom172_2141.
Step 2: alpha-Isopropylmalate <=> (2R,3S)-3-Isopropylmalate. alpha-Isopropylmalate <=> 2-Isopropylmaleate + H2O (R03968, EC 4.2.1.33). Catalysed by 3-isopropylmalate/(R)-2-methylmalate dehydratase large subunit: Rhom172_2140; 3-isopropylmalate/(R)-2-methylmalate dehydratase small subunit: Rhom172_2139. Then: (2R,3S)-3-Isopropylmalate <=> 2-Isopropylmaleate + H2O (R04001, EC 4.2.1.33). Catalysed by 3-isopropylmalate/(R)-2-methylmalate dehydratase large subunit: Rhom172_2140; 3-isopropylmalate/(R)-2-methylmalate dehydratase small subunit: Rhom172_2139.
Step 3: (2R,3S)-3-Isopropylmalate => 4-Methyl-2-oxopentanoate. (2R,3S)-3-Isopropylmalate + NAD+ <=> (2S)-2-Isopropyl-3-oxosuccinate + NADH + H+ (R04426, EC 1.1.1.85). Catalysed by 3-isopropylmalate dehydrogenase: Rhom172_2142. Then: 4-Methyl-2-oxopentanoate + CO2 <=> (2S)-2-Isopropyl-3-oxosuccinate (R01652). Non-enzymatic.

Reaction sequence 3 (genes listed for only part of it)
Step 1: Pyruvate => (R)-2-Methylmalate. Reaction R07399. No gene is listed for this step.
Step 2: (R)-2-Methylmalate => 2-Methylmaleate. (R)-2-Methylmalate <=> 2-Methylmaleate + H2O (R03896, EC 4.2.1.35). Catalysed by 3-isopropylmalate/(R)-2-methylmalate dehydratase large subunit: Rhom172_2140; 3-isopropylmalate/(R)-2-methylmalate dehydratase small subunit: Rhom172_2139.
Step 3: 2-Methylmaleate => D-erythro-3-Methylmalate. 2-Methylmaleate + H2O <=> D-erythro-3-Methylmalate (R03898, EC 4.2.1.35). Catalysed by 3-isopropylmalate/(R)-2-methylmalate dehydratase large subunit: Rhom172_2140; 3-isopropylmalate/(R)-2-methylmalate dehydratase small subunit: Rhom172_2139.
Step 4: D-erythro-3-Methylmalate => 2-Oxobutanoate. 2-Oxobutanoate + CO2 + NADH + H+ <=> D-erythro-3-Methylmalate + NAD+ (R00994, EC 1.1.1.85). Catalysed by 3-isopropylmalate dehydrogenase: Rhom172_2142.

Further reactions
* L-Leucine <=> 4-Methyl-2-oxopentanoate. L-Leucine + 2-Oxoglutarate <=> 4-Methyl-2-oxopentanoate + L-Glutamate (R01090, EC 2.6.1.42). Catalysed by branched-chain amino acid aminotransferase: Rhom172_2694.

This pathway is Valine, leucine and isoleucine biosynthesis - Rhodothermus marinus SG0.5JP17-172.
KEGG pathway rmg00290
Class: Metabolism > Amino acid metabolism

Modules complete in this genome
* Valine/isoleucine biosynthesis, pyruvate => valine / 2-oxobutanoate => isoleucine (M00019)
* Leucine biosynthesis, 2-oxoisovalerate => 2-oxoisocaproate (M00432)
